AGORA2 Escherichia coli KTE111: Pyrimidine catabolism
Organism: Escherichia coli KTE111
16 reactions and 18 genes.

- 2-Deoxy-5-hydroxymethylcytidine-5-diphosphate + ATP <-> 2-Deoxy-5-hydroxymethylcytidine-5-triphosphate + ADP in the cytosol. ATP:2-deoxy-5-hydroxymethylcytidine-5-diphosphate phosphotransferase, encoded by WP_000963837.1.
- cytosine + H2O + H+ -> Ammonium + uracil in the cytosol. Cytosine Deaminase (EC 3.5.4.1), encoded by WP_001301240.1 or A1WY_RS18510.
- phosphate + Uridine <-> alpha-D-Ribose 1-phosphate + uracil in the cytosol. Pyrimidine-Nucleoside Phosphorylase (Uracil) (EC 2.4.2.2, 2.4.2.3), encoded by WP_000045177.1 or A1WY_RS01495.
- dCTP + 2 H2O -> dUMP + Ammonium + Diphosphate in the cytosol. dCTP aminohydrolase (dUMP-forming), encoded by WP_000553555.1 or A1WY_RS09805.
- dUMP + H2O -> Deoxyuridine + phosphate in the cytosol. 5-Nucleotidase (dUMP) (EC 3.1.3.5, 3.1.3.89), encoded by A1WY_RS17850 or A1WY_RS07050.
- 5,6-dihydrouracil + H2O -> N-carbamoyl-beta-alaninate + H+ in the cytosol. Dihydropyrimidinase (5, 6-Dihydrouracil) (EC 3.5.2.2), encoded by A1WY_RS21330.
- 5,6-dihydrothymine + H2O -> 3-Ureidoisobutyrate + H+ in the cytosol. Dihydropyrimidinase (Dihydrothymine) (EC 3.5.2.2), encoded by A1WY_RS21330.
- dUTP + H2O -> dUMP + H+ + Diphosphate in the cytosol. DUTP Diphosphatase (EC 3.6.1.-, 3.6.1.23, 3.6.1.9), encoded by (A1WY_RS02610 or WP_000976070.1) or (A1WY_RS05440 or WP_001281927.1 or WP_001295291.1).
- 5-Methylcytosine + H2O + H+ -> Ammonium + Thymine in the cytosol. 5-Methylcytosine aminohydrolase (EC 3.5.4.1), encoded by A1WY_RS18510 or WP_001301240.1.
- phosphate + Thymidine <-> 2-Deoxy-D-ribose 1-phosphate + Thymine in the cytosol. Thymidine Phosphorylase (EC 2.4.2.2, 2.4.2.4), encoded by WP_000477811.1 or A1WY_RS20150.
- H2O + UMP -> phosphate + Uridine in the cytosol. 5-Nucleotidase (UMP) (EC 3.1.3.5), encoded by A1WY_RS17850.
- dCMP + H2O -> Deoxycytidine + phosphate in the cytosol. 5-Nucleotidase (dCMP) (EC 3.1.3.5, 3.1.3.89), encoded by A1WY_RS17850.
- Deoxycytidine + H2O + H+ -> Deoxyuridine + Ammonium in the cytosol. Deoxycytidine Deaminase (EC 3.5.4.5), encoded by (A1WY_RS09805 or WP_000553555.1) or A1WY_RS17620.
- CMP + H2O -> Cytidine + phosphate in the cytosol. 5-Nucleotidase (CMP) (EC 3.1.3.5, 3.1.3.91), encoded by A1WY_RS17850.
- Cytidine + H2O + H+ -> Ammonium + Uridine in the cytosol. Cytidine Deaminase (EC 3.5.4.5), encoded by (WP_000553555.1 or A1WY_RS09805) or A1WY_RS17620.
- dTMP + H2O -> phosphate + Thymidine in the cytosol. 5-Nucleotidase (dTMP) (EC 3.1.3.35, 3.1.3.5, 3.1.3.89), encoded by A1WY_RS17850.